NT5072 (franciscozorrilla/melanie_screen_GEMs): PHAs Metabolism
Organism: an organism or community that the file does not name
18 reactions and 1 gene.
The model file names no subsystems; reactions are grouped by the subsystem or pathway that their identifiers have in BiGG, VMH, KEGG or MetaCyc, so a group may be only a fragment of its pathway.

reaction | equation | compartment | EC | gene rule | PMID
3 Hydroxyacyl ACPCoA Transacylase | (R)-3-Hydroxydecanoyl-[acyl-carrier protein] + CoA <=> Acyl carrier protein + (R)-Hydroxydecanoyl-CoA | cytosol | - | - | -
3 Hydroxyacyl ACPCoA Transacylase | (R)-3-Hydroxytetradecanoyl-[acyl-carrier protein] + CoA <=> Acyl carrier protein + (R)-3-hydroxytetradecanoyl-coa | cytosol | - | - | -
PHAPC140 | (R)-3-hydroxytetradecanoyl-coa + Medium-chain length Polyhydroxyalkanoate growing. => CoA + C14:0-Medium-chain length Polyhydroxyalkanoate. | cytosol | - | - | -
DPHAPC140 | CoA + C14:0-Medium-chain length Polyhydroxyalkanoate. => (R)-3-hydroxytetradecanoyl-coa + Medium-chain length Polyhydroxyalkanoate growing. | cytosol | - | NZ_JVGP01000027_1_28 | -
3R  3 Hydroxyacyl CoANADP oxidoreductase | 3-Oxotetradecanoyl-CoA + H+ + NADPH <=> NADP+ + (R)-3-hydroxytetradecanoyl-coa | cytosol | 1.1.1.36 | - | -
PHAPC100 | (R)-Hydroxydecanoyl-CoA + Medium-chain length Polyhydroxyalkanoate growing. => CoA + C10:0-Medium-chain length Polyhydroxyalkanoate. | cytosol | - | - | -
DPHAPC100 | CoA + C10:0-Medium-chain length Polyhydroxyalkanoate. => (R)-Hydroxydecanoyl-CoA + Medium-chain length Polyhydroxyalkanoate growing. | cytosol | - | NZ_JVGP01000027_1_28 | -
3R  3 Hydroxyacyl CoANADP oxidoreductase | 3-Oxodecanoyl-CoA + H+ + NADPH <=> NADP+ + (R)-Hydroxydecanoyl-CoA | cytosol | 1.1.1.36 | - | -
PHAPC120 | (R)-3-Hydroxydodecanoyl-CoA + Medium-chain length Polyhydroxyalkanoate growing. => CoA + C12:0-Medium-chain length Polyhydroxyalkanoate. | cytosol | - | - | -
DPHAPC120 | CoA + C12:0-Medium-chain length Polyhydroxyalkanoate. => (R)-3-Hydroxydodecanoyl-CoA + Medium-chain length Polyhydroxyalkanoate growing. | cytosol | - | NZ_JVGP01000027_1_28 | -
PHAPC121 | (R)-Hydroxydodecanoyl-5-en-CoA + Medium-chain length Polyhydroxyalkanoate growing. => CoA + C12:1-Medium-chain length Polyhydroxyalkanoate. | cytosol | - | - | -
DPHAPC121 | CoA + C12:1-Medium-chain length Polyhydroxyalkanoate. => (R)-Hydroxydodecanoyl-5-en-CoA + Medium-chain length Polyhydroxyalkanoate growing. | cytosol | - | NZ_JVGP01000027_1_28 | -
PHAPC141 | (R)-3-hydroxy-cis-myristol-7-eoyl-CoA + Medium-chain length Polyhydroxyalkanoate growing. => CoA + C14:1-Medium-chain length Polyhydroxyalkanoate. | cytosol | - | - | -
DPHAPC141 | CoA + C14:1-Medium-chain length Polyhydroxyalkanoate. => (R)-3-hydroxy-cis-myristol-7-eoyl-CoA + Medium-chain length Polyhydroxyalkanoate growing. | cytosol | - | NZ_JVGP01000027_1_28 | -
PHAPC60 | (R)-Hydroxyhexanoyl-CoA + Medium-chain length Polyhydroxyalkanoate growing. => CoA + C6:0-Medium-chain length Polyhydroxyalkanoate | cytosol | - | - | -
DPHAPC60 | CoA + C6:0-Medium-chain length Polyhydroxyalkanoate => (R)-Hydroxyhexanoyl-CoA + Medium-chain length Polyhydroxyalkanoate growing. | cytosol | - | NZ_JVGP01000027_1_28 | -
PHAPC80 | (R)-Hydroxyoctanoyl-CoA + Medium-chain length Polyhydroxyalkanoate growing. => CoA + C8:0-Medium-chain length Polyhydroxyalkanoate. | cytosol | - | - | -
DPHAPC80 | CoA + C8:0-Medium-chain length Polyhydroxyalkanoate. => (R)-Hydroxyoctanoyl-CoA + Medium-chain length Polyhydroxyalkanoate growing. | cytosol | - | NZ_JVGP01000027_1_28 | -